One subsystem of Results_151015_negative_control_0.25_iMM904_NADcorrected_1127_FTHFLm_YPD_g_m_n_c (tlawrence3/Tasmanian-Devil), a genome-scale metabolic model of Saccharomyces cerevisiae S288C: 7 reactions and 9 genes.
The model file names no subsystems; reactions are grouped by the subsystem or pathway that their identifiers have in BiGG, VMH, KEGG or MetaCyc, so a group may be only a fragment of its pathway.

reaction | equation | compartment | EC | gene rule | PMID
L-alanine transaminase | 2_Oxoglutarate + L_Alanine <=> L_Glutamate + Pyruvate | cytosol | 2.6.1.2 | ALT2 [YDR111C] | -
Aspartate transaminase | 2_Oxoglutarate + L_Aspartate <=> L_Glutamate + Oxaloacetate | cytosol | 2.6.1.1 | AAT2 [YLR027C] | -
R_ASADi | 4 Phospho L aspartate => L Aspartate 4 semialdehyde | cytosol | - | HOM2 [YDR158W] | -
Aspartate transaminase | 2_Oxoglutarate + L_Aspartate <=> L_Glutamate + Oxaloacetate | mitochondrion | 2.6.1.1 | AAT1 [YKL106W] | -
R_ARGSSr | L_Aspartate + L_Citrulline <=> N omega L Arginino succinate | cytosol | - | ARG1 [YOL058W] | -
L-asparaginase | L_Asparagine => L_Aspartate | cytosol | 3.5.1.1, 3.5.1.38, 3.5.5.4 | ASP1 [YDR321W] | -
Asparagine synthase (glutamine-hydrolysing) | L_Aspartate + L_Glutamine => L_Asparagine + L_Glutamate | cytosol | 6.3.5.4 | YML096W or ASN2 [YGR124W] or ASN1 [YPR145W] | -

Subsystem: Alanine and Aspartate Metabolism